Murein Recycling in an organism or community that the file does not name
Subsystem of iUMNK88_1353 (pascalaldo/bigg_models_data), a genome-scale metabolic model of an organism or community that the file does not name. It holds 38 reactions and 29 genes.
The model file names no subsystems; reactions are grouped by the subsystem or pathway that their identifiers have in BiGG, VMH, KEGG or MetaCyc, so a group may be only a fragment of its pathway.

1. D-alanine-D-alanine dipeptidase, EC 3.4.13.22
   D-Alanyl-D-alanine + H2O -> 2 D-Alanine  (cytosol)
   Genes: UMNK88_1893

2. murein D,D-endopeptidase (murein3px4p) (periplasm)
   H2O + two disacharide linked murein units, tripeptide crosslinked tetrapeptide (A2pm->D-ala) (middle of chain) -> two linked disacharide tetrapeptide and tripeptide murein units (uncrosslinked, middle of chain)  (periplasm)
   Genes: UMNK88_3943 or UMNK88_2881 or UMNK88_2678

3. murein lytic transglycosylase (murein4p3p) (periplasm)
   two linked disacharide tetrapeptide and tripeptide murein units (uncrosslinked, middle of chain) -> N-Acetyl-D-glucosamine(anhydrous)N-Acetylmuramyl-tripeptide + N-Acetyl-D-glucosamine(anhydrous)N-Acetylmuramyl-tetrapeptide  (periplasm)
   Genes: UMNK88_1507 or UMNK88_3212 or UMNK88_3661 or UMNK88_5311 or UMNK88_3498 or UMNK88_3373

4. N-Acetyl-D-glucosamine(anhydrous)N-Acetylmuramyl-tripeptide amidase (periplasm)
   N-Acetyl-D-glucosamine(anhydrous)N-Acetylmuramyl-tripeptide + H2O -> L-alanine-D-glutamate-meso-2,6-diaminoheptanedioate + N-Acetyl-D-glucosamine(anhydrous)N-Acetylmuramic acid  (periplasm)
   Genes: UMNK88_3038 or UMNK88_3501 or UMNK88_5107

5. tripeptide (LalaDgluMdap) transport via ABC system (periplasm)
   L-alanine-D-glutamate-meso-2,6-diaminoheptanedioate [periplasm] + ATP [cytosol] + H2O [cytosol] -> L-alanine-D-glutamate-meso-2,6-diaminoheptanedioate [cytosol] + ADP [cytosol] + H+ [cytosol] + Phosphate [cytosol]
   Genes: UMNK88_1667 and UMNK88_1564 and UMNK88_1565 and UMNK88_1566 and UMNK88_1567

6. L-alanyl-gamma-D-glutamyl-meso-diaminopimelate hydrolase
   L-alanine-D-glutamate-meso-2,6-diaminoheptanedioate + H2O -> meso-2,6-Diaminoheptanedioate + L-alanine-D-glutamate  (cytosol)
   Genes: UMNK88_1662

7. L-alanyl-gamma-glutamate epimerase, EC 5.1.1.20
   L-alanine-D-glutamate <-> L-alanine-L-glutamate  (cytosol)
   Genes: UMNK88_1663

8. L-alanyl-gamma-L-glutamate peptidase, EC 3.4.13.18
   L-alanine-L-glutamate + H2O -> L-Alanine + L-Glutamate  (cytosol)
   Genes: UMNK88_271

9. UDP-N-acetylmuramate:L-alanyl-gamma-D-glutamyl-meso-diaminopimelate ligase
   L-alanine-D-glutamate-meso-2,6-diaminoheptanedioate + ATP + UDP-N-acetylmuramate -> ADP + H+ + Phosphate + UDP-N-acetylmuramoyl-L-alanyl-D-gamma-glutamyl-meso-2,6-diaminopimelate  (cytosol)
   Genes: UMNK88_5179

10. GlcNAc-anhMurNAc transport in via proton symport (periplasm)
   N-Acetyl-D-glucosamine(anhydrous)N-Acetylmuramic acid [periplasm] + H+ [periplasm] -> N-Acetyl-D-glucosamine(anhydrous)N-Acetylmuramic acid [cytosol] + H+ [cytosol]
   Genes: UMNK88_483

11. N-Acetyl-D-glucosamine(anhydrous)N-Acetylmuramyl beta -1,4-N-acetylglucosaminidase
   N-Acetyl-D-glucosamine(anhydrous)N-Acetylmuramic acid + H2O -> N-Acetyl-D-glucosamine + 1,6-anhydrous-N-Acetylmuramate  (cytosol)
   Genes: UMNK88_1378

12. N-acetylglucosamine kinase, EC 2.7.1.59
   N-Acetyl-D-glucosamine + ATP -> N-Acetyl-D-glucosamine 6-phosphate + ADP + H+  (cytosol)
   Genes: UMNK88_1390

13. 1,6-anhydrous-N-Acetylmuramate kinase
   1,6-anhydrous-N-Acetylmuramate + ATP + H2O -> N-acetylmuramate 6-phosphate + ADP + H+  (cytosol)
   Genes: UMNK88_2100

14. GlcNAc-anhMurNAc tripeptide transport in via proton symport (periplasm)
   N-Acetyl-D-glucosamine(anhydrous)N-Acetylmuramyl-tripeptide [periplasm] + H+ [periplasm] -> N-Acetyl-D-glucosamine(anhydrous)N-Acetylmuramyl-tripeptide [cytosol] + H+ [cytosol]
   Genes: UMNK88_483

15. N-Acetyl-D-glucosamine(anhydrous)N-Acetylmuramyl-tripeptide amidase
   N-Acetyl-D-glucosamine(anhydrous)N-Acetylmuramyl-tripeptide + H2O -> L-alanine-D-glutamate-meso-2,6-diaminoheptanedioate + N-Acetyl-D-glucosamine(anhydrous)N-Acetylmuramic acid  (cytosol)
   Genes: UMNK88_108

16. N-Acetyl-D-glucosamine(anhydrous)N-Acetylmuramyl-tripeptide beta -1,4-N-acetylglucosaminidase
   N-Acetyl-D-glucosamine(anhydrous)N-Acetylmuramyl-tripeptide + H2O -> N-Acetyl-D-glucosamine + 1,6-anhydrous-N-Acetylmuramyl-tripeptide  (cytosol)
   Genes: UMNK88_1378

17. anhydrous-N-Acetylmuramyl-tripeptide amidase
   1,6-anhydrous-N-Acetylmuramyl-tripeptide + H2O -> L-alanine-D-glutamate-meso-2,6-diaminoheptanedioate + 1,6-anhydrous-N-Acetylmuramate  (cytosol)
   Genes: UMNK88_108

18. N-Acetyl-D-glucosamine(anhydrous)N-Acetylmuramyl-tetrapeptide amidase (periplasm)
   N-Acetyl-D-glucosamine(anhydrous)N-Acetylmuramyl-tetrapeptide + H2O -> L-alanine-D-glutamate-meso-2,6-diaminoheptanedioate-D-alanine + N-Acetyl-D-glucosamine(anhydrous)N-Acetylmuramic acid  (periplasm)
   Genes: UMNK88_3038 or UMNK88_3501 or UMNK88_5107

19. tetrapeptide L,D-carboxypeptidase (periplasm)
   L-alanine-D-glutamate-meso-2,6-diaminoheptanedioate-D-alanine + H2O -> L-alanine-D-glutamate-meso-2,6-diaminoheptanedioate + D-Alanine  (periplasm)

20. tetrapeptide (LalaDgluMdapDala) transport via ABC system (periplasm)
   L-alanine-D-glutamate-meso-2,6-diaminoheptanedioate-D-alanine [periplasm] + ATP [cytosol] + H2O [cytosol] -> L-alanine-D-glutamate-meso-2,6-diaminoheptanedioate-D-alanine [cytosol] + ADP [cytosol] + H+ [cytosol] + Phosphate [cytosol]
   Genes: UMNK88_1563 and UMNK88_1564 and UMNK88_1565 and UMNK88_1566 and UMNK88_1567

21. tetrapeptide L,D-carboxypeptidase
   L-alanine-D-glutamate-meso-2,6-diaminoheptanedioate-D-alanine + H2O -> L-alanine-D-glutamate-meso-2,6-diaminoheptanedioate + D-Alanine  (cytosol)
   Genes: UMNK88_1506

22. UDP-N-acetylmuramate:L-alanyl-gamma-D-glutamyl-meso-diaminopimelate-D-alanine ligase
   L-alanine-D-glutamate-meso-2,6-diaminoheptanedioate-D-alanine + ATP + UDP-N-acetylmuramate -> ADP + H+ + Phosphate + UDP-N-acetylmuramoyl-L-alanyl-D-gamma-glutamyl-meso-2,6-diaminopimelate-D-alanine  (cytosol)
   Genes: UMNK88_5179

23. UDP-N-acetylmuramoyl-L-alanyl-D-gamma-glutamyl-meso-2,6-diaminopimelate-D-alanine L,D-carboxypeptidase
   H2O + UDP-N-acetylmuramoyl-L-alanyl-D-gamma-glutamyl-meso-2,6-diaminopimelate-D-alanine -> D-Alanine + UDP-N-acetylmuramoyl-L-alanyl-D-gamma-glutamyl-meso-2,6-diaminopimelate  (cytosol)
   Genes: UMNK88_1506

24. N-Acetyl-D-glucosamine(anhydrous)N-Acetylmuramyl-tetrapeptide L,D-carboxypeptidase (periplasmic)
   N-Acetyl-D-glucosamine(anhydrous)N-Acetylmuramyl-tetrapeptide + H2O -> D-Alanine + N-Acetyl-D-glucosamine(anhydrous)N-Acetylmuramyl-tripeptide  (periplasm)

25. GlcNAc-anhMurNAc tetrapeptide transport in via proton symport (periplasm)
   N-Acetyl-D-glucosamine(anhydrous)N-Acetylmuramyl-tetrapeptide [periplasm] + H+ [periplasm] -> N-Acetyl-D-glucosamine(anhydrous)N-Acetylmuramyl-tetrapeptide [cytosol] + H+ [cytosol]
   Genes: UMNK88_483

26. N-Acetyl-D-glucosamine(anhydrous)N-Acetylmuramyl-tetrapeptide amidase
   N-Acetyl-D-glucosamine(anhydrous)N-Acetylmuramyl-tetrapeptide + H2O -> L-alanine-D-glutamate-meso-2,6-diaminoheptanedioate-D-alanine + N-Acetyl-D-glucosamine(anhydrous)N-Acetylmuramic acid  (cytosol)
   Genes: UMNK88_108

27. N-Acetyl-D-glucosamine(anhydrous)N-Acetylmuramyl-tetrapeptide L,D-carboxypeptidase
   N-Acetyl-D-glucosamine(anhydrous)N-Acetylmuramyl-tetrapeptide + H2O -> D-Alanine + N-Acetyl-D-glucosamine(anhydrous)N-Acetylmuramyl-tripeptide  (cytosol)
   Genes: UMNK88_1506

28. N-Acetyl-D-glucosamine(anhydrous)N-Acetylmuramyl-tetrapeptide beta -1,4-N-acetylglucosaminidase
   N-Acetyl-D-glucosamine(anhydrous)N-Acetylmuramyl-tetrapeptide + H2O -> N-Acetyl-D-glucosamine + 1,6-anhydrous-N-Acetylmuramyl-tetrapeptide  (cytosol)
   Genes: UMNK88_1378

29. anhydrous-N-Acetylmuramyl-tetrapeptide amidase
   1,6-anhydrous-N-Acetylmuramyl-tetrapeptide + H2O -> L-alanine-D-glutamate-meso-2,6-diaminoheptanedioate-D-alanine + 1,6-anhydrous-N-Acetylmuramate  (cytosol)
   Genes: UMNK88_108

30. anhydrous-N-Acetylmuramyl-tetrapeptide L,D-carboxypeptidase
   1,6-anhydrous-N-Acetylmuramyl-tetrapeptide + H2O -> D-Alanine + 1,6-anhydrous-N-Acetylmuramyl-tripeptide  (cytosol)
   Genes: UMNK88_1506

31. murein D,D-endopeptidase (murein5px4p) (periplasm)
   H2O + two disacharide linked murein units, pentapeptide crosslinked tetrapeptide (A2pm->D-ala) (middle of chain) -> two linked disacharide pentapeptide and tetrapeptide murein units (uncrosslinked, middle of chain)  (periplasm)
   Genes: UMNK88_3943 or UMNK88_2881 or UMNK88_2678

32. murein D,D-endopeptidase (murein4px4px4p) (periplasm)
   H2O + three disacharide linked murein units (tetrapeptide crosslinked tetrapeptide (A2pm->D-ala) & tetrapeptide corsslinked tetrapeptide (A2pm->D-ala)) (middle of chain) -> three disacharide linked murein units (tetrapeptide crosslinked tetrapeptide (A2pm->D-ala), one uncrosslinked tetrapaptide) (middle of chain)  (periplasm)
   Genes: UMNK88_3943 or UMNK88_2881 or UMNK88_2678

33. murein lytic transglycosylase (murein4px4p4p) (periplasm)
   three disacharide linked murein units (tetrapeptide crosslinked tetrapeptide (A2pm->D-ala), one uncrosslinked tetrapaptide) (middle of chain) -> N-Acetyl-D-glucosamine(anhydrous)N-Acetylmuramyl-tetrapeptide + two disacharide linked murein units, tetrapeptide corsslinked tetrapeptide (A2pm->D-ala) (middle of chain)  (periplasm)
   Genes: UMNK88_3373 or UMNK88_1507 or UMNK88_3661 or UMNK88_3212 or UMNK88_5311 or UMNK88_3498

34. murein D,D-endopeptidase (murein4px4p) (periplasm)
   H2O + two disacharide linked murein units, tetrapeptide corsslinked tetrapeptide (A2pm->D-ala) (middle of chain) -> two linked disacharide tetrapeptide murein units (uncrosslinked, middle of chain)  (periplasm)
   Genes: UMNK88_3943 or UMNK88_2881 or UMNK88_2678

35. murein lytic transglycosylase (murein4p4p) (periplasm)
   two linked disacharide tetrapeptide murein units (uncrosslinked, middle of chain) -> 2 N-Acetyl-D-glucosamine(anhydrous)N-Acetylmuramyl-tetrapeptide  (periplasm)
   Genes: UMNK88_3212 or UMNK88_3661 or UMNK88_5311 or UMNK88_3498 or UMNK88_3373 or UMNK88_1507

36. murein L,D-endopeptidase (murein3px3p) (periplasm)
   H2O + two disacharide linked murein units, tripeptide crosslinked tripeptide (A2pm->A2pm) (middle of chain) -> two linked disacharide tripeptide murein units (uncrosslinked, middle of chain)  (periplasm)

37. murein lytic transglycosylase (murein3p3p) (periplasm)
   two linked disacharide tripeptide murein units (uncrosslinked, middle of chain) -> 2 N-Acetyl-D-glucosamine(anhydrous)N-Acetylmuramyl-tripeptide  (periplasm)
   Genes: UMNK88_1507 or UMNK88_3661 or UMNK88_3212 or UMNK88_5311 or UMNK88_3498 or UMNK88_3373

38. murein L,D-endopeptidase (murein5px3p) (periplasm)
   H2O + two disacharide linked murein units, pentapeptide corsslinked tripeptide (A2pm->A2pm) (middle of chain) -> two linked disacharide pentapeptide and tripeptide murein units (uncrosslinked, middle of chain)  (periplasm)

Genes: UMNK88_1667, UMNK88_1564, UMNK88_1565, UMNK88_1566, UMNK88_1567, UMNK88_1506, UMNK88_1563, UMNK88_1390, UMNK88_108, UMNK88_3038, UMNK88_3501, UMNK88_5107, UMNK88_1378, UMNK88_483, UMNK88_1893, UMNK88_1663, UMNK88_2100, UMNK88_1662, UMNK88_271, UMNK88_3943, UMNK88_2881, UMNK88_2678, UMNK88_3212, UMNK88_3661, UMNK88_5311, UMNK88_3498, UMNK88_3373, UMNK88_1507, UMNK88_5179